L-leucine degradation V (oxidative Stickland reaction) in an organism or community that the file does not name
Subsystem of VYCS01-draft (chinnyy/Gapseq_sponge_MAGs), a genome-scale metabolic model of an organism or community that the file does not name. It holds 3 reactions and 2 genes.

reaction | equation | compartment | EC | gene rule | PMID
L-Leucine:2-oxoglutarate aminotransferase | 2-Oxoglutarate + L-Leucine <-> L-Glutamate + 4MOP | cytosol | 2.6.1.42 | contig_1_337643_336744 or contig_1_332697_333578 | -
L-Valine:2-oxoglutarate aminotransferase | 2-Oxoglutarate + L-Valine <-> L-Glutamate + 3-Methyl-2-oxobutanoate | cytosol | 2.6.1.42 | contig_1_337643_336744 or contig_1_332697_333578 | -
L-Isoleucine:2-oxoglutarate aminotransferase | 2-Oxoglutarate + L-Isoleucine <-> L-Glutamate + 3MOP | cytosol | 2.6.1.42 | contig_1_337643_336744 or contig_1_332697_333578 | -

Genes: contig_1_337643_336744, contig_1_332697_333578